Photosynthesis in an organism or community that the file does not name
Subsystem of ModelinRefCondition_gam6p_c (bgoli/cbmpy-dev), a genome-scale metabolic model of an organism or community that the file does not name. It holds 11 reactions.
The model file names no subsystems; reactions are grouped by the subsystem or pathway that their identifiers have in BiGG, VMH, KEGG or MetaCyc, so a group may be only a fragment of its pathway.

reaction | equation | compartment | EC | gene rule | PMID
MEHLER: Mehler reaction | H+ + 0.5 O2 + NADPH → H2O + NADP+ | cytosol | 1.6.3.2 | - | -
PSI_2: photosystem I (ferrocytochrome) | 2 Ferrocytochrome c6 [thylakoid lumen] + 2 Oxidized ferredoxin [cytosol] + 2 Photon [cytosol] → 2 Ferricytochrome c6 [thylakoid lumen] + 2 Reduced ferredoxin [cytosol] | several | - | - | -
FNOR: ferredoxin---NADP+ reductase | H+ + NADP+ + 2 Reduced ferredoxin ⇌ NADPH + 2 Oxidized ferredoxin | cytosol | 1.18.1.2 | - | -
PSI: photosystem I (plastocyanin) | 2 Plastocyanin(Cu+) [thylakoid lumen] + 2 Oxidized ferredoxin [cytosol] + 2 Photon [cytosol] → 2 Plastocyanin(Cu2+) [thylakoid lumen] + 2 Reduced ferredoxin [cytosol] | several | - | - | -
FQR: Cyclic Electron Flow | 2 H+ [cytosol] + Plastoquinone [thylakoid lumen] + 2 Reduced ferredoxin [cytosol] → Plastoquinol [thylakoid lumen] + 2 Oxidized ferredoxin [cytosol] | several | - | - | -
CYTBDu: cytochrome oxidase bd (plastocianine-8_ 2 protons) (lumen) | Plastoquinol + 0.5 O2 → Plastoquinone + H2O | thylakoid lumen | - | - | -
PSII: photosystem II | 2 H+ [cytosol] + Plastoquinone [thylakoid lumen] + H2O [thylakoid lumen] + 2 Photon [cytosol] → 2 H+ [thylakoid lumen] + Plastoquinol [thylakoid lumen] + 0.5 O2 [thylakoid lumen] | several | - | - | -
CBFCu: cytochrome b6/f complex | 2 H+ [cytosol] + Plastoquinol [thylakoid lumen] + 2 Plastocyanin(Cu2+) [thylakoid lumen] → 4 H+ [thylakoid lumen] + Plastoquinone [thylakoid lumen] + 2 Plastocyanin(Cu+) [thylakoid lumen] | several | - | - | -
CYO1b2_syn: cytochrome c oxidase, synechocystis (2 protons) | 4 H+ [cytosol] + 2 Plastocyanin(Cu+) [thylakoid lumen] + 0.5 O2 [thylakoid lumen] → 2 H+ [thylakoid lumen] + 2 Plastocyanin(Cu2+) [thylakoid lumen] + H2O [thylakoid lumen] | several | - | - | -
CBFC2: cytochrome b6/f complex | 2 H+ [cytosol] + 2 Ferricytochrome c6 [thylakoid lumen] + Plastoquinol [thylakoid lumen] → 4 H+ [thylakoid lumen] + 2 Ferrocytochrome c6 [thylakoid lumen] + Plastoquinone [thylakoid lumen] | several | - | - | -
CYO1b_syn: cytochrome c oxidase, synechocystis (2 protons) | 4 H+ [cytosol] + 2 Ferrocytochrome c6 [thylakoid lumen] + 0.5 O2 [thylakoid lumen] → 2 H+ [thylakoid lumen] + 2 Ferricytochrome c6 [thylakoid lumen] + H2O [thylakoid lumen] | several | - | - | -